Amino sugar and nucleotide sugar metabolism in Listeria monocytogenes serotype 1/2a str. 08-6997
Subsystem of 1196184.3 (emmamglass/PATHGENN), a genome-scale metabolic model of Listeria monocytogenes serotype 1/2a str. 08-6997. It holds 13 reactions and 20 genes.
The model file names no subsystems; reactions are grouped by the subsystem or pathway that their identifiers have in BiGG, VMH, KEGG or MetaCyc, so a group may be only a fragment of its pathway.
Identifiers like lmn:LM5578_1099 are KEGG genes, often of other species, which seem to stand in for this genome's matching genes.

1. Protein-N(pai)-phosphohistidine:sugar N(pai)-phosphotransferase (rxn15746_c), EC 2.7.1.69
   N-Acetylmuramate + Protein N-pros-phosphohistidine <-> 2-acetamido-3-O-[(1R)-1-carboxylatoethyl]-2-deoxy-6-O-phosphonato-beta-D-glucopyranose + Protein histidine  (cytosol)
   Genes: lmn:LM5578_1099

2. chitobiose N-acetylglucosaminohydrolase (rxn15005_c), EC 3.2.1.52
   Chitobiose + H2O <-> 2 N-Acetyl-beta-D-glucosamine  (cytosol)
   Genes: rbar:AWN76_000305 or pmuc:ING2E5A_2261 or abra:BN85314460

3. Udp-4-Deoxy-4-Formamido-L-Arabinose:Undecaprenyl-Phosphate 4-Deoxy-4-Formamido-L-Arabinosyltransferase (rxn07476_c), EC 2.4.2.-, 2.7.8.30
   UDP-L-Ara4FN + H+ + Undecaprenylphosphate <-> Undecaprenyl phosphate alpha-L-Ara4FN + UDP  (cytosol)
   Genes: gpi:GPICK_12615 or acii:C4901_01075

4. N-Acetyl-D-glucosamine-6-phosphate amidohydrolase (rxn01484_c), EC 3.5.1.25
   N-Acetyl-D-glucosamine 6-phosphate + H2O <-> Acetate + D-Glucosamine phosphate  (cytosol)
   Genes: lmo:lmo2108 or lmn:LM5578_1037

5. D-Glucosamine-6-Phosphate Aminohydrolase (Ketol Isomerizing) (rxn15061_c), EC 3.5.99.6
   H2O + D-Glucosamine phosphate <-> NH3 + 6-O-phosphonato-beta-D-fructofuranose  (cytosol)
   Genes: bag:Bcoa_0838 or lef:LJPFL01_0970 or lmn:LM5578_2557 or lmn:LM5578_1038

6. Phosphoglucosamine Mutase (rxn32450_c), EC 5.4.2.10
   D-Glucosamine phosphate <-> D-Glucosamine1-phosphate  (cytosol)
   Genes: lmo:lmo2118

7. Glucosamine-1-Phosphate N-Acetyltransferase (rxn30020_c), EC 2.3.1.157
   Acetyl-CoA + D-Glucosamine1-phosphate -> CoA + H+ + N-Acetyl-D-glucosamine1-phosphate  (cytosol)
   Genes: lmn:LM5578_2820

8. Udp-N-Acetylglucosamine Diphosphorylase (rxn30068_c), EC 2.7.7.23
   N-Acetyl-D-glucosamine1-phosphate + UTP <-> PPi + UDP-N-acetylglucosamine  (cytosol)
   Genes: lmn:LM5578_2820

9. Phosphoenolpyruvate:Udp-N-Acetyl-D-Glucosamine 1-Carboxyvinyl-Transferase (rxn00461_c), EC 2.5.1.7
   UDP-N-acetylglucosamine + Phosphoenolpyruvate -> UDP-N-acetylglucosamine enolpyruvate + Phosphate  (cytosol)
   Genes: sox:TM7x_02965 or lmo:lmo2552 or lmo:lmo2526

10. UDP-N-acetylmuramate:NADP+ oxidoreductase (rxn02285_c), EC 1.1.1.158, 1.3.1.98
   NADP + UDP-MurNAc <-> NADPH + H+ + UDP-N-acetylglucosamine enolpyruvate  (cytosol)
   Genes: lmo:lmo1420

11. UDP-N-acetylmuramate:NADP+ oxidoreductase (rxn02284_c), EC 1.1.1.158, 1.3.1.98
   UDP-MurNAc + NAD <-> NADH + H+ + UDP-N-acetylglucosamine enolpyruvate  (cytosol)
   Genes: lmo:lmo1420

12. UDP-N-acetyl-D-glucosamine 2-epimerase (rxn00297_c), EC 5.1.3.14
   UDP-N-acetylglucosamine <-> UDP-N-acetyl-D-mannosamine  (cytosol)
   Genes: lmn:LM5578_2732

13. N-Acetyl-D-glucosamine 6-phosphate 2-epimerase (rxn01506_c), EC 5.1.3.9
   N-Acetyl-D-glucosamine 6-phosphate <-> N-Acetylmannosamine 6-phosphate  (cytosol)
   Genes: lmn:LM5578_0058

Genes: lmn:LM5578_1099, rbar:AWN76_000305, pmuc:ING2E5A_2261, abra:BN85314460, gpi:GPICK_12615, acii:C4901_01075, sox:TM7x_02965, lmo:lmo2552, lmo:lmo2526, lmo:lmo2108, lmn:LM5578_1037, bag:Bcoa_0838, lef:LJPFL01_0970, lmn:LM5578_2557, lmn:LM5578_1038, lmo:lmo2118, lmn:LM5578_0058, lmn:LM5578_2732, lmo:lmo1420, lmn:LM5578_2820